Organism: Saccharomyces cerevisiae
Category: Metabolic

Summary
The biosynthesis of cardiolipin (CL) begins in the endoplasmic reticulum. Glycerone phosphate interacts with an NADPH resulting in the release of NADP and glycerol 3-phosphate. Glycerol 3-phosphate reacts with glycerol-3-phosphate O-acyltransferase resulting in the release of 1-acyl-sn-glycerol 3-phosphate (lysophosphatidic acid or LysoPA). The resulting compound reacts with an acyl-CoA via lysophosphatidate acyltransferase, resulting in the release of a phosphatidic acid (PA or 1,2-diacyl-sn-glycerol 3-phosphate). Phosphatidic acid is transported to the mitochondrial outer membrane. Once in, it gets transported into the mitochondrial inner membrane. The phosphatidic acid reacts with cytidine triphosphate through a phosphatidate cytidyltransferase resulting in the release of a CDP-diacylglycerol (CDP-DG). The resulting compound reacts with a glycerol 3-phosphate through a CDP-diacylglycerol-glycerol-3-phosphate 3-phosphatidyltransferase resulting in the release of cytidine monophosphate and phosphatidylglycerophosphate (PGP). PGP reacts with phosphatidylglycerophosphatase GEP4 resulting in the release of phosphatidylglycerol (PG). PG reacts with a CDP-DG through a cardiolipin synthase resulting in the release of CL and cytidine monophosphate. Cardiolipin remodelling begins with the removal of an acyl chain to form 1-monolysocardiolipin (1-MLCL) via the lipase Cld1p. This is followed by the enzyme Taz1p transferring an acyl chain from a phospholipid (e.g. phosphatidylcholine) to reform cardiolipin.

Reactions
1. Hydrogen Ion + Glycerone phosphate + NADPH => NADP + Glycerol 3-phosphate
2. (2E)-Hexadecenoyl-CoA + Glycerol 3-phosphate => Coenzyme A + 1-palmitoylglycerol 3-phosphate; enzyme: Glycerol-3-phosphate O-acyltransferase (GPT2, SCT1)
3. Palmityl-CoA + 1-palmitoylglycerol 3-phosphate => Coenzyme A + PA(14:1(9Z)/18:0); enzyme: oleoyl-CoA: lysophosphatidate acyltransferase (LOA1, ALE1, TGL4, SLC1, TGL5)
4. Transport: PA(14:1(9Z)/18:0) [Mitochondrial Outer Membrane] => PA(14:1(9Z)/18:0) [Inner Membrane]; transporter: Ups1/Mdm35p heterodimer (UPS1, MDM35)
5. Transport: PA(14:1(9Z)/18:0) [Endoplasmic Reticulum] => PA(14:1(9Z)/18:0) [Mitochondrial Outer Membrane]; transporter: ERMES COMPLEX (MMM1, MDM12, MDM10, MDM34)
6. Cytidine triphosphate + Hydrogen Ion + PA(14:1(9Z)/18:0) => CDP-DG(14:1(9Z)/18:0) + Pyrophosphate; enzyme: Phosphatidate cytidylyltransferase (CDS1, TAM41); EC 2.7.7.41
7. CDP-DG(14:1(9Z)/18:0) + Glycerol 3-phosphate => Cytidine monophosphate + PGP(14:1(9Z)/18:0) + Hydrogen Ion; enzyme: CDP-diacylglycerol--glycerol-3-phosphate 3-phosphatidyltransferase (PGS1); EC 2.7.8.5
8. PGP(14:1(9Z)/18:0) + Water => PG(14:1(9Z)/18:0) + Phosphate; enzyme: Phosphatidylglycerophosphatase GEP4, mitochondrial (GEP4); EC 3.1.3.27
9. PG(14:1(9Z)/18:0) + CDP-DG(20:1(11Z)/20:1(13Z)) => Cytidine monophosphate + CL(14:1(9Z)/18:0/20:1(11Z)/20:1(13Z)) + Hydrogen Ion; enzyme: Cardiolipin synthase (CMP-forming) (CRD1); EC 2.7.8.41
10. CL(14:1(9Z)/18:0/20:1(11Z)/20:1(13Z)) => CL(14:1(9Z)/18:0/20:1(11Z)/20:1(13Z)) (the change is not specified)
11. CL(14:1(9Z)/18:0/20:1(11Z)/20:1(13Z)) => 1-MLCL(0:0/16:0/16:0/16:0); enzyme: lipase Cldp1 (CENPK1137D_3078)
12. 1-MLCL(0:0/16:0/16:0/16:0) => 2-MLCL(16:0/16:0/16:0/0:0)
13. 2-MLCL(16:0/16:0/16:0/0:0) => 2-MLCL(16:0/16:0/16:0/0:0) (the change is not specified)
14. 2-MLCL(16:0/16:0/16:0/0:0) => CL(14:1(9Z)/18:0/20:1(11Z)/20:1(13Z)); enzyme: transacylase Taz1p (CENPK1137D_1833)

Proteins
Glycerol-3-phosphate O-acyltransferase 2 (GPT2, P36148); Glycerol-3-phosphate O-acyltransferase 1 (SCT1, P32784); acyl-CoA:lyso-phospholipid acyltransferase (ALE1, Q08548); Probable 1-acyl-sn-glycerol-3-phosphate acyltransferase (SLC1, P33333); Lipase 4 (TGL4, P36165); Lysophosphatidic acid:oleoyl-CoA acyltransferase 1 (LOA1, Q06508); Lipase 5 (TGL5, Q12043); CDP-diacylglycerol--glycerol-3-phosphate 3-phosphatidyltransferase (PGS1, P25578); Phosphatidate cytidylyltransferase, mitochondrial (TAM41, P53230); Phosphatidylglycerophosphatase GEP4, mitochondrial (GEP4, P38812); Protein UPS1, mitochondrial (UPS1, Q05776); Mitochondrial distribution and morphology protein 34 (MDM34, P53083); Phosphatidate cytidylyltransferase (CDS1, P38221); Mitochondrial distribution and morphology protein 35 (MDM35, O60200); Maintenance of mitochondrial morphology protein 1 (MMM1, P41800); Mitochondrial distribution and morphology protein 10 (MDM10, P18409); Mitochondrial distribution and morphology protein 12 (MDM12, Q92328); Cardiolipin synthase (CMP-forming) (CRD1, Q07560); lipase Cldp1 (CENPK1137D_3078, N1P9W4); transacylase Taz1p (CENPK1137D_1833, N1NWI7)

Metabolites
(2E)-Hexadecenoyl-CoA; 1-MLCL(0:0/16:0/16:0/16:0); 1-palmitoylglycerol 3-phosphate; 2-MLCL(16:0/16:0/16:0/0:0); CDP-DG(14:1(9Z)/18:0); CDP-DG(20:1(11Z)/20:1(13Z)); CL(14:1(9Z)/18:0/20:1(11Z)/20:1(13Z)); Coenzyme A; Cytidine monophosphate; Cytidine triphosphate; Glycerol 3-phosphate; Glycerone phosphate; Hydrogen Ion; NADP; NADPH; PA(14:1(9Z)/18:0); PG(14:1(9Z)/18:0); PGP(14:1(9Z)/18:0); Palmityl-CoA; Phosphate; Pyrophosphate; Water

Pathway: Cardiolipin Biosynthesis CL(14:1(9Z)/18:0/20:1(11Z)/20:1(13Z)) (SMP0010440, PW011298)